Purine synthesis in Enterobacter cloacae subsp cloacae ATCC 13047
Subsystem of AGORA2 Enterobacter cloacae subsp cloacae ATCC 13047, a genome-scale metabolic model of Enterobacter cloacae subsp cloacae ATCC 13047, version 2.01. It holds 13 reactions and 16 genes.

1. adenylsuccinate lyase, EC 4.3.2.2
   N6-(1,2-Dicarboxyethyl)-AMP ⇌ AMP + Fumarate  (cytosol)
   Genes: (ECL_02503 or YP_003612995.1) or (YP_003612995.1 or ECL_02503)

2. adenylosuccinate lyase, EC 4.3.2.2
   (S)-2-[5-Amino-1-(5-phospho-D-ribosyl)imidazole-4-carboxamido]succinate ⇌ 5-Amino-1-(5-Phospho-D-ribosyl)imidazole-4-carboxamide + Fumarate  (cytosol)
   Genes: (ECL_02503 or YP_003612995.1) or (ECL_02503 or YP_003612995.1)

3. Phosphoribosylaminoimidazolecarboxamide Formyltransferase, EC 2.1.2.3
   10-Formyltetrahydrofolate + 5-Amino-1-(5-Phospho-D-ribosyl)imidazole-4-carboxamide ⇌ 5-Formamido-1-(5-phospho-D-ribosyl)imidazole-4-carboxamide + 5,6,7,8-Tetrahydrofolate  (cytosol)
   Genes: 716541.4.552_12.peg

4. IMP Cyclohydrolase, EC 2.1.2.3, 3.5.4.10
   H2O + IMP ⇌ 5-Formamido-1-(5-phospho-D-ribosyl)imidazole-4-carboxamide  (cytosol)
   Genes: 716541.4.552_12.peg

5. Glutamine Phosphoribosyldiphosphate Amidotransferase, EC 2.4.2.14
   L-glutamine + H2O + 5-Phospho-alpha-D-ribose 1-diphosphate → L-glutamate + Diphosphate + 5-Phospho-beta-D-ribosylamine  (cytosol)
   Genes: 716541.4.3819.peg

6. phosphoribosylglycinamide synthetase, EC 6.3.4.13
   ATP + Glycine + 5-Phospho-beta-D-ribosylamine → ADP + N1-(5-Phospho-D-ribosyl)glycinamide + H+ + phosphate  (cytosol)
   Genes: 716541.4.551.peg

7. phosphoribosylglycinamide formyltransferase, irreversible, EC 2.1.2.2
   10-Formyltetrahydrofolate + N1-(5-Phospho-D-ribosyl)glycinamide → N2-Formyl-N1-(5-phospho-D-ribosyl)glycinamide + H+ + 5,6,7,8-Tetrahydrofolate  (cytosol)
   Genes: 716541.4.1692_4.peg or 716541.4.3953_3.peg

8. Phosphoribosylformylglycinamidine Synthase, EC 6.3.5.3
   ATP + N2-Formyl-N1-(5-phospho-D-ribosyl)glycinamide + L-glutamine + H2O → ADP + 2-(Formamido)-N1-(5-phospho-D-ribosyl)acetamidine + L-glutamate + H+ + phosphate  (cytosol)
   Genes: 716541.4.4051_5_6.peg or 716541.4.4051_5_6.peg

9. phosphoribosylaminoimidazole synthase, EC 6.3.3.1
   ATP + 2-(Formamido)-N1-(5-phospho-D-ribosyl)acetamidine → ADP + 5-amino-1-(5-phospho-D-ribosyl)imidazole + 2 H+ + phosphate  (cytosol)
   Genes: 716541.4.3952_8.peg

10. Phosphoribosylaminoimidazole carboxylase, EC 4.1.1.21
   5-amino-1-(5-phospho-D-ribosyl)imidazole + ATP + Bicarbonate → 5-amino-1-(5-phospho-D-ribosyl)imidazole-4-carboxylate + ADP + H+ + phosphate  (cytosol)
   Genes: 716541.4.1517_9.peg or 716541.4.1518_22.peg

11. phosphoribosylaminoimidazolesuccinocarboxamide synthase, EC 6.3.2.6
   5-amino-1-(5-phospho-D-ribosyl)imidazole-4-carboxylate + L-aspartate + ATP → (S)-2-[5-Amino-1-(5-phospho-D-ribosyl)imidazole-4-carboxamido]succinate + ADP + H+ + phosphate  (cytosol)
   Genes: 716541.4.3935_10.peg

12. GAR transformylase-T, EC 2.1.2.-
   ATP + Formate + N1-(5-Phospho-D-ribosyl)glycinamide → ADP + N2-Formyl-N1-(5-phospho-D-ribosyl)glycinamide + H+ + phosphate  (cytosol)
   Genes: YP_003611958.1 or ECL_01449

13. Insosine Kinase, EC 2.7.1.73
   ATP + Inosine → ADP + H+ + IMP  (cytosol)
   Genes: ECL_01247 or YP_003611757.1